One subsystem of 281310.6 (emmamglass/PATHGENN), a genome-scale metabolic model of Haemophilus influenzae 86-028NP: 26 reactions and 29 genes.
The model file names no subsystems; reactions are grouped by the subsystem or pathway that their identifiers have in BiGG, VMH, KEGG or MetaCyc, so a group may be only a fragment of its pathway.
Identifiers like hit:NTHI2020 are KEGG genes, often of other species, which seem to stand in for this genome's matching genes.

1. Protein-N(pai)-phosphohistidine:sugar N(pai)-phosphotransferase, EC 2.7.1.69
   ALPHA-D-GLUCOSE + Protein N-pros-phosphohistidine <=> 6-O-phosphonato-alpha-D-glucopyranose + Protein histidine  (cytosol)
   Genes: hit:NTHI2020

2. Protein-N(pai)-phosphohistidine:sugar N(pai)-phosphotransferase, EC 2.7.1.69
   Salicin + Protein N-pros-phosphohistidine <=> Salicin-6P + Protein histidine  (cytosol)
   Genes: hit:NTHI2020

3. Protein-N(pai)-phosphohistidine:sugar N(pai)-phosphotransferase, EC 2.7.1.69
   Ursin + Protein N-pros-phosphohistidine <=> Arbutin-6P + Protein histidine  (cytosol)
   Genes: hit:NTHI2020

4. RXN-6182, EC 5.3.1.9
   6-O-phosphonato-alpha-D-glucopyranose <=> 6-O-phosphonato-beta-D-fructofuranose  (cytosol)
   Genes: hit:NTHI1475

5. 6-phosphofructokinase, EC 2.7.1.11
   ATP + 6-O-phosphonato-beta-D-fructofuranose <=> 1,6-di-O-phosphonato-beta-D-fructofuranose + ADP + H+  (cytosol)
   Genes: hit:NTHI1154

6. D-fructose 1,6-diphosphatase, EC 3.1.3.11
   H2O + 1,6-di-O-phosphonato-beta-D-fructofuranose <=> Phosphate + 6-O-phosphonato-beta-D-fructofuranose  (cytosol)
   Genes: hit:NTHI0789 or hit:NTHI1394

7. 1,6-Diphosphofructose aldolase, EC 4.1.2.13
   1,6-di-O-phosphonato-beta-D-fructofuranose <=> Glycerone-phosphate + Glyceraldehyde3-phosphate  (cytosol)
   Genes: hit:NTHI0650

8. Triosephosphate Isomerase, EC 5.3.1.1
   Glyceraldehyde3-phosphate <=> Glycerone-phosphate  (cytosol)
   Genes: hit:NTHI0800

9. 3-phosphoglyceraldehyde dehydrogenase, EC 1.2.1.12, 1.2.1.59
   NAD + Phosphate + Glyceraldehyde3-phosphate <=> 1,3-Bisphospho-D-glycerate + NADH + H+  (cytosol)
   Genes: hit:NTHI0001

10. 3-PGK, EC 2.7.2.3
   ATP + 3-Phosphoglycerate <=> ADP + 1,3-Bisphospho-D-glycerate  (cytosol)
   Genes: dsd:GD606_04755 or hit:NTHI0651

11. ATP:alpha-D-glucose 6-phosphotransferase, EC 2.7.1.1, 2.7.1.2
   ATP + ALPHA-D-GLUCOSE <=> ADP + H+ + 6-O-phosphonato-alpha-D-glucopyranose  (cytosol)
   Genes: jas:FJQ89_01375

12. Enzyme N6-(Dihydrolipoyl)Lysine:Nad+ Oxidoreductase; Dihydrolipoyl Dehydrogenase, EC 1.8.1.4
   Dihydrolipoamide-E + NAD <=> Enzyme N6-(lipoyl)lysine + NADH + H+  (cytosol)
   Genes: spho:C3E99_02635 or hit:NTHI1935

13. ATP:oxaloacetate carboxy-lyase (transphosphorylating), EC 4.1.1.49
   Oxaloacetate + ATP <=> Phosphoenolpyruvate + ADP + CO2  (cytosol)
   Genes: hit:NTHI0973

14. ATP:pyruvate 2-O-phosphotransferase, EC 2.7.1.40
   ADP + Phosphoenolpyruvate + H+ <=> ATP + Pyruvate  (cytosol)
   Genes: hit:NTHI1479

15. pyruvate synthase, EC 1.2.7.-, 1.2.7.1
   2 Oxidizedferredoxin + CoA + Pyruvate <=> 2 Reducedferredoxin + CO2 + Acetyl-CoA + H+  (cytosol)
   Genes: carg:RSJ17_19510 or mpz:Marpi_1565

16. DIHYDLIPACETRANS-RXN, EC 2.3.1.12
   Acetyl-CoA + Dihydrolipoamide <=> S-Acetyldihydrolipoamide + CoA  (cytosol)
   Genes: hit:NTHI1934

17. 2-(alpha-Hydroxyethyl)thiamine diphosphate:lipoamide, EC 1.2.4.1
   Lipoamide + 2-Hydroxyethyl-ThPP <=> TPP + S-Acetyldihydrolipoamide  (cytosol)
   Genes: hit:NTHI1933

18. pyruvate dehydrogenase E1 component alpha subunit, EC 1.2.4.1, 2.2.1.6, 4.1.1.1
   Pyruvate + TPP + H+ => CO2 + 2-Hydroxyethyl-ThPP  (cytosol)
   Genes: hit:NTHI1468 or hin:HI1584 or hit:NTHI0894 or hit:NTHI1933

19. 14-3-2-protein, EC 4.2.1.11
   2-Phospho-D-glycerate <=> H2O + Phosphoenolpyruvate  (cytosol)
   Genes: hit:NTHI1103

20. ALCOHOL-DEHYDROG-RXN, EC 1.1.1.1, 1.1.1.71
   Ethanol + NAD <=> NADH + H+ + Acetaldehyde  (cytosol)
   Genes: hip:CGSHiEE_02335 or hin:HI0185

21. 2-Phospho-D-glycerate 2,3-phosphomutase, EC 5.4.2.1, 5.4.2.11, 5.4.2.12
   3-Phosphoglycerate <=> 2-Phospho-D-glycerate  (cytosol)
   Genes: hit:NTHI0916

22. Aldose 1-epimerase, EC 5.1.3.3
   D-Glucose <=> beta-D-Glucose  (cytosol)
   Genes: hit:NTHI0982

23. Glucokinase, EC 2.7.1.1, 2.7.1.2
   beta-D-Glucose + ATP <=> ADP + H+ + beta-D-Glucose 6-phosphate  (cytosol)
   Genes: jas:FJQ89_01375

24. Glucose-6-Phosphate Isomerase, EC 5.1.3.15, 5.3.1.9
   D-glucose-6-phosphate <=> beta-D-Glucose 6-phosphate  (cytosol)
   Genes: hit:NTHI1640 or hit:NTHI1475

25. Glucose-6-Phosphate Isomerase, EC 5.3.1.9
   beta-D-Glucose 6-phosphate <=> D-fructose-6-phosphate  (cytosol)
   Genes: hit:NTHI1475

26. Phosphoglucomutase, EC 5.4.2.2, 5.4.2.5
   Glucose-1-phosphate <=> D-glucose-6-phosphate  (cytosol)
   Genes: salx:SALLE_v1c03860

Genes: hit:NTHI1640, hit:NTHI1475, carg:RSJ17_19510, mpz:Marpi_1565, hit:NTHI1154, hit:NTHI0800, hit:NTHI0001, hit:NTHI1468, hin:HI1584, hit:NTHI0894, hit:NTHI1933, hit:NTHI2020, spho:C3E99_02635, hit:NTHI1935, dsd:GD606_04755, hit:NTHI0651, hit:NTHI1934, hit:NTHI0973, hip:CGSHiEE_02335, hin:HI0185, hit:NTHI0789, hit:NTHI1394, hit:NTHI1479, hit:NTHI0916, jas:FJQ89_01375, hit:NTHI1103, hit:NTHI0982, salx:SALLE_v1c03860, hit:NTHI0650

Subsystem: Glycolysis / Gluconeogenesis